Rhodosporidium toruloides-GEM_v1.3.0 (SysBioChalmers/MESBcourse): genome-scale metabolic model of Rhodotorula toruloides NP11
File ecRhto.yml in the GitHub repository SysBioChalmers/MESBcourse.
Rhodotorula toruloides - strain NP11

The model has 5844 reactions, 3111 metabolites and 837 genes. Metabolites by compartment: cytoplasm 1549, mitochondrion 346, endoplasmic reticulum membrane 208, extracellular 156, peroxisome 131, endoplasmic reticulum 123, mitochondrial membrane 121, lipid particle 118, cell envelope 91, nucleus 73, vacuolar membrane 64, Golgi 53, vacuole 41, Golgi membrane 37.
The model file names no subsystems; reactions are grouped by the subsystem or pathway that their identifiers have in BiGG, VMH, KEGG or MetaCyc, so a group may be only a fragment of its pathway.

Subsystems (reactions, genes):
- Transport: 2736, 194
- Reactions with no subsystem: 899, 831
- Biosynthesis of secondary metabolites: 616, 240
- Biosynthesis of antibiotics: 490, 190
- Fatty acid degradation (mitochondrial): 335, 18
- Biosynthesis of amino acids: 227, 107
- Carbon metabolism: 181, 88
- Gluconeogenesis: 170, 52
- Glycolysis: 170, 52
- Pyrimidine metabolism: 160, 35
- Exchange and demand reactions: 149, 0
- Fatty acid degradation: 145, 18
- Purine metabolism: 132, 54
- Fatty acid metabolism: 118, 15
- Valine, leucine and isoleucine degradation: 116, 25
- Biosynthesis of unsaturated fatty acids: 112, 10
- Peroxisome: 105, 16
- 2-Oxocarboxylic acid metabolism: 96, 32
- Pyruvate metabolism: 89, 44
- Cysteine and methionine metabolism: 86, 36
- Tyrosine metabolism: 79, 16
- Sphingolipid metabolism: 75, 9
- Glycine, serine and threonine metabolism: 65, 38
- Arginine and proline metabolism: 63, 20
- Tryptophan metabolism: 60, 23
- Glyoxylate and dicarboxylate metabolism: 60, 30
- Glutathione metabolism: 60, 26
- Citrate cycle (TCA cycle): 58, 33
- Amino sugar and nucleotide sugar metabolism: 56, 28
- Histidine metabolism: 55, 16
- Glycerolipid metabolism: 55, 17
- Alanine, aspartate and glutamate metabolism: 50, 27
- Fatty acid elongation: 49, 8
- beta-Alanine metabolism: 48, 12
- Phenylalanine, tyrosine and tryptophan biosynthesis: 46, 18
- Lysine degradation: 46, 20
- Pentose and glucuronate interconversions: 44, 17
- Phenylalanine metabolism: 41, 12
- Steroid biosynthesis: 41, 16
- One carbon pool by folate: 40, 18
- Pentose phosphate pathway: 40, 19
- Terpenoid backbone biosynthesis: 40, 12
- Pantothenate and CoA biosynthesis: 35, 17
- Starch and sucrose metabolism: 34, 21
- Valine, leucine and isoleucine biosynthesis: 34, 12
- Aminoacyl-tRNA biosynthesis: 34, 30
- Nicotinate and nicotinamide metabolism: 32, 15
- Fructose and mannose metabolism: 32, 15
- Alkane metabolism: 32, 4
- Lysine biosynthesis: 30, 15
- Propanoate metabolism: 30, 22
- Arginine biosynthesis: 29, 15
- Galactose metabolism: 28, 11
- Lysine metabolism: 27, 13
- Transport, extracellular: 24, 4
- Sulfur metabolism: 23, 29
- Meiosis - yeast: 23, 10
- N-Glycan biosynthesis: 21, 11
- Autophagy - yeast: 21, 6
- Porphyrin and chlorophyll metabolism: 20, 18
- Selenocompound metabolism: 19, 11
- Ubiquinone and other terpenoid-quinone biosynthesis: 18, 11
- Thiamine metabolism: 18, 11
- Butanoate metabolism: 17, 8
- Folate biosynthesis: 15, 8
- Riboflavin metabolism: 14, 10
- Oxidative phosphorylation: 14, 23
- Caretonoid metabolism: 14, 2
- MAPK signaling pathway - yeast: 11, 8
- Vitamin B6 metabolism: 11, 5
- Glycerophospholipid metabolism: 11, 6
- Fatty acid biosynthesis: 10, 8
- Glycosylphosphatidylinositol (GPI)-anchor biosynthesis: 10, 5
- ABC transporters: 10, 2
- Lipoic acid metabolism: 9, 3
- Nitrogen metabolism: 8, 6
- Inositol phosphate metabolism: 8, 4
- Aromatic Compounds Degradation, Toluene Pathway: 8, 2
- Synthesis and degradation of ketone bodies: 7, 4
- Longevity regulating pathway - multiple species: 7, 6
- Other types of O-glycan biosynthesis: 7, 7
- Biotin metabolism: 6, 4
- Ascorbate and aldarate metabolism: 6, 2
- Chloroalkane and chloroalkene degradation: 6, 1
- superpathway of fatty acid biosynthesis II (plant): 6, 4
- oleate biosynthesis I (plants): 6, 4
- gamma-linolenate biosynthesis II (animals): 6, 4
- Fatty acid activation: 6, 4
- C5-Branched dibasic acid metabolism: 5, 3
- Cofactor and Prosthetic Group Biosynthesis: 5, 4
- Various types of N-glycan biosynthesis: 5, 5
- Phosphatidylinositol signaling system: 5, 2
- Atrazine degradation: 4, 2
- RNA degradation: 4, 2
- Carbon fixation pathways in prokaryotes: 4, 2
- Arachidonic acid metabolism: 4, 1
- Nucleotide Salvage Pathway: 4, 1
- 3-chlorotoluene degradation II: 4, 2
- m-cresol degradation: 4, 2
- Xylene degradation: 4, 2
- Aromatic Compound degradation: 4, 2
- Transport between c and erm: 4, 0
- Transport between c and ce: 4, 0
- Monobactam biosynthesis: 3, 3
- Mannose type O-glycan biosynthesis: 3, 3
- Taurine and hypotaurine metabolism: 3, 3
- Sesquiterpenoid and triterpenoid biosynthesis: 3, 2
- Alternate Carbon Metabolism: 3, 3
- Fatty acid synthesis: 3, 1
- Transport, peroxisome: 3, 3
- Quinone Biosynthesis: 2, 2
- Phosphonate and phosphinate metabolism: 2, 1
- dehydro-D-arabinono-1,4-lactone biosynthesis: 2, 1
- Arabinose Metabolism: 2, 2
- Carbapenem biosynthesis: 2, 2
- Complex Alcohol Metabolism: 2, 1
- Phagosome: 2, 0
- 6-gingerol analog biosynthesis (engineered): 2, 1
- Benzoate degradation: 2, 1
- superoxide radicals degradation: 2, 1
- pyridoxal 5'-phosphate biosynthesis II: 2, 1
- Aminobenzoate degradation: 2, 1
- Methylglyoxal Metabolism: 2, 1
- Glycolysis / Gluconeogenesis: 2, 1
- Limonene and pinene degradation: 2, 1
- Insect hormone biosynthesis: 2, 1
- Carbohydrates and related molecules: 2, 1
- 3.1.2.20: 2, 0
- Cell cycle - yeast: 1, 1
- Methionine Metabolism: 1, 1
- Sulfur relay system: 1, 2
- NAD Metabolism: 1, 1
- Alternate Carbon: 1, 1
- Sterol Metabolism: 1, 1
- Transport, Peroxisomal: 1, 0
- type IV lipoteichoic acid biosynthesis (S. pneumoniae): 1, 0
- alginate biosynthesis II (bacterial): 1, 0
- glycerol degradation I: 1, 0
- Transport, Endoplasmic Reticular: 1, 0
- sterol:steryl ester interconversion (yeast): 1, 1
- Glutamate metabolism: 1, 1
- N6-L-threonylcarbamoyladenosine37-modified tRNA biosynthesis: 1, 1
- Fatty acid degradation (peroxisome): 1, 1
- 1.14.19.1: 1, 0

Biomass reaction biomass pseudoreaction: 129.7 ATP + 129.7 H2O + lipid + 0.00099 riboflavin + 0.02 sulphate + 1e-06 heme a + protein + carbohydrate + RNA + DNA => 129.7 ADP + biomass + 129.7 H+ + 129.7 phosphate